Model Exported from COBRA Toolbox (emilpaulitz/PCM): MetaCyc:L-arginine degradation VI (arginase 2 pathway)
Organism: an organism or community that the file does not name
4 reactions.

- alpha-Ketoglutarate, 2-Oxoglutarate + L-Ornithine + H+, proton -> Glutamate + L-glutamic in the chloroplast. L-ornithine:2-oxo-acid aminotransferase, no gene assigned. Evidence and GPR from Uniprot or BRENDA
- Glutamate + L-glutamic -> alpha-Ketoglutarate, 2-Oxoglutarate + L-Ornithine + H+, proton in the chloroplast. L-ornithine:2-oxo-acid aminotransferase (reversible), no gene assigned. Evidence and GPR from Uniprot or BRENDA
- H2O, water + H+, proton + (S)-1-pyrroline-5-carboxylate -> L-glutamic in the chloroplast. (spontaneous) (reversible), no gene assigned.
- L-glutamic -> H2O, water + H+, proton + (S)-1-pyrroline-5-carboxylate in the chloroplast. (spontaneous), no gene assigned.